One subsystem of AGORA 1.03 Bradyrhizobium elkanii USDA 76, a genome-scale metabolic model of Bradyrhizobium elkanii USDA 76: 15 reactions and 17 genes.

1. 2,5-dioxopentanoate:NADP+ 5-oxidoreductase
   2,5-Dioxopentanoate + H2O + NADP+ <-> 2-Oxoglutarate + 2 H+ + NADPH  (cytosol)
   Genes: g.32186.CDS.8714

2. arabinose-5-phosphate isomerase, EC 5.3.1.13
   D-ribulose 5-phosphate(2-) <-> D-Arabinose 5-phosphate  (cytosol)
   Genes: unknown gene

3. ATP:D-arabinose 5-phosphotransferase
   D-Arabinose + ATP <-> ADP + D-Arabinose 5-phosphate + H+  (cytosol)
   Genes: g.32186.CDS.5880

4. altronate hydrolase, EC 4.2.1.7
   D-Altronate -> 2-Dehydro-3-deoxy-D-gluconate + H2O  (cytosol)
   Genes: g.32186.CDS.4018

5. 2-dehydro-3-deoxygluconokinase, EC 2.7.1.178, 2.7.1.45
   2-Dehydro-3-deoxy-D-gluconate + ATP -> 2-Dehydro-3-deoxy-D-gluconate 6-phosphate + ADP + H+  (cytosol)
   Genes: 398525.3.peg.4887

6. L-arabinose isomerase, EC 5.3.1.4, 5.3.1.5
   L-arabinose <-> L-Ribulose  (cytosol)
   Genes: g.32186.CDS.8167 or g.32186.CDS.7858

7. D ribose aldose ketose isomerase
   D-ribose <-> D-ribulose  (cytosol)
   Genes: g.32186.CDS.1192

8. ribitol dehydrogenase, EC 1.1.1.56
   NAD+ + D-ribitol <-> H+ + NADH + D-ribulose  (cytosol)
   Genes: (g.32186.CDS.8299 or g.32186.CDS.6481) or (g.32186.CDS.6481 or g.32186.CDS.8299)

9. ATP:D-ribulose-5-phosphate 1-phosphotransferase, irreversible
   ATP + D-ribulose 5-phosphate(2-) -> ADP + H+ + D-Ribulose 1,5-bisphosphate  (cytosol)
   Genes: g.32186.CDS.4740

10. L-ribulose-5-phosphate 3-epimerase
   L-Ribulose 5-phosphate <-> L-Xylulose 5-phosphate  (cytosol)
   Genes: 398525.3.peg.6683

11. L-ribulose-phosphate 4-epimerase, EC 5.1.3.4
   L-Ribulose 5-phosphate <-> D-xylulose 5-phosphate(2-)  (cytosol)

12. Rhamnulose-1-phosphate aldolase (xylulose-1-phosphate)
   L-Xylulose 1-phosphate -> Dihydroxyacetone phosphate + glycolaldehyde  (cytosol)
   Genes: g.32186.CDS.639 or g.32186.CDS.5224

13. UDPglucoseNAD+ oxidoreductase
   H2O + 2 NAD+ + UDPglucose <-> 3 H+ + 2 NADH + UDP-D-glucuronate  (cytosol)
   Genes: g.32186.CDS.4386 or g.32186.CDS.7758

14. xylose isomerase, EC 5.3.1.5
   aldehydo-D-xylose <-> D-xylulose  (cytosol)
   Genes: g.32186.CDS.6957

15. D-Xylonate hydro-lyase
   D-Xylonate -> 2-Dehydro-3-deoxy-D-xylonate + H2O  (cytosol)
   Genes: g.32186.CDS.4794 or g.32186.CDS.4794

Genes: g.32186.CDS.8714, g.32186.CDS.4018, g.32186.CDS.5880, g.32186.CDS.8167, g.32186.CDS.7858, 398525.3.peg.4887, g.32186.CDS.1192, g.32186.CDS.4740, 398525.3.peg.6683, g.32186.CDS.8299, g.32186.CDS.6481, g.32186.CDS.639, g.32186.CDS.5224, g.32186.CDS.4386, g.32186.CDS.7758, g.32186.CDS.6957, g.32186.CDS.4794

Subsystem: Pentose and glucuronate interconversions